pyridoxal 5'-phosphate biosynthesis II in an organism or community that the file does not name
Subsystem of ViNE_precursor (diCenzo-GC/ViNE_Reconstruction), a genome-scale metabolic model of an organism or community that the file does not name. It holds 7 reactions and 14 genes.

reaction | equation | compartment | EC | gene rule | PMID
pyridoxal 5'-phosphate synthase (glutamine hydrolyzing) | Leave_GAP + Leave_GLN + Leave_RIBOSE-5P -> Leave_Pi + Leave_PROTON + 3 Leave_WATER + Leave_PYRIDOXAL_PHOSPHATE + Leave_GLT | C | - | Leave_MtrunA17Chr4g0006191 or Leave_MtrunA17Chr2g0284561 | -
pyridoxal 5'-phosphate synthase (glutamine hydrolyzing) | Root_GLN + Root_GAP + Root_RIBOSE-5P -> Root_Pi + Root_PROTON + Root_GLT + 3 Root_WATER + Root_PYRIDOXAL_PHOSPHATE | C | - | Root_MtrunA17Chr4g0006191 or Root_MtrunA17Chr2g0284561 | -
pyridoxal 5'-phosphate synthase (glutamine hydrolyzing) | NoduleI_GAP + NoduleI_GLN + NoduleI_RIBOSE-5P -> 3 NoduleI_WATER + NoduleI_PROTON + NoduleI_Pi + NoduleI_GLT + NoduleI_PYRIDOXAL_PHOSPHATE | C | - | NoduleI_MtrunA17Chr4g0006191 or NoduleI_MtrunA17Chr2g0284561 | -
pyridoxal 5'-phosphate synthase (glutamine hydrolyzing) | NoduleIId_GAP + NoduleIId_GLN + NoduleIId_RIBOSE-5P -> 3 NoduleIId_WATER + NoduleIId_PROTON + NoduleIId_Pi + NoduleIId_GLT + NoduleIId_PYRIDOXAL_PHOSPHATE | C | - | NoduleIId_MtrunA17Chr4g0006191 or NoduleIId_MtrunA17Chr2g0284561 | -
pyridoxal 5'-phosphate synthase (glutamine hydrolyzing) | NoduleIIp_GAP + NoduleIIp_GLN + NoduleIIp_RIBOSE-5P -> 3 NoduleIIp_WATER + NoduleIIp_PROTON + NoduleIIp_Pi + NoduleIIp_GLT + NoduleIIp_PYRIDOXAL_PHOSPHATE | C | - | NoduleIIp_MtrunA17Chr4g0006191 or NoduleIIp_MtrunA17Chr2g0284561 | -
pyridoxal 5'-phosphate synthase (glutamine hydrolyzing) | NoduleIZ_GAP + NoduleIZ_GLN + NoduleIZ_RIBOSE-5P -> 3 NoduleIZ_WATER + NoduleIZ_PROTON + NoduleIZ_Pi + NoduleIZ_GLT + NoduleIZ_PYRIDOXAL_PHOSPHATE | C | - | NoduleIZ_MtrunA17Chr4g0006191 or NoduleIZ_MtrunA17Chr2g0284561 | -
pyridoxal 5'-phosphate synthase (glutamine hydrolyzing) | NoduleIII_GAP + NoduleIII_GLN + NoduleIII_RIBOSE-5P -> 3 NoduleIII_WATER + NoduleIII_PROTON + NoduleIII_Pi + NoduleIII_GLT + NoduleIII_PYRIDOXAL_PHOSPHATE | C | - | NoduleIII_MtrunA17Chr4g0006191 or NoduleIII_MtrunA17Chr2g0284561 | -

Genes: Leave_MtrunA17Chr4g0006191, Leave_MtrunA17Chr2g0284561, Root_MtrunA17Chr4g0006191, Root_MtrunA17Chr2g0284561, NoduleI_MtrunA17Chr4g0006191, NoduleI_MtrunA17Chr2g0284561, NoduleIId_MtrunA17Chr4g0006191, NoduleIId_MtrunA17Chr2g0284561, NoduleIIp_MtrunA17Chr4g0006191, NoduleIIp_MtrunA17Chr2g0284561, NoduleIZ_MtrunA17Chr4g0006191, NoduleIZ_MtrunA17Chr2g0284561, NoduleIII_MtrunA17Chr4g0006191, NoduleIII_MtrunA17Chr2g0284561